coumarins biosynthesis (engineered) in an organism or community that the file does not name
Subsystem of filtered-Reactions.tbl (DriesClose/Validation-PaRMMoSaHN), a genome-scale metabolic model of an organism or community that the file does not name. It holds 3 reactions and 1 gene.

1. S-Adenosyl-L-methionine:caffeoyl-CoA 3-O-methyltransferase, EC 2.1.1.104
   S-Adenosyl-L-methionine + Caffeoyl-CoA ⇌ H+ + S-Adenosyl-homocysteine + Feruloyl-CoA  (cytosol)
   Genes: EABAIN_09330

2. S-adenosyl-L-methionine:caffeoyl-CoA 3-O-methyltransferase, EC 2.1.1.104
   S-Adenosyl-L-methionine + 5-Hydroxyferuloyl-CoA ⇌ 2 H+ + S-Adenosyl-homocysteine + Sinapoyl-CoA  (cytosol)
   Genes: EABAIN_09330

3. Ferulate:CoA ligase (AMP-forming), EC 6.2.1.34
   ATP + CoA + Ferulate → PPi + H+ + AMP + Feruloyl-CoA  (cytosol)